1781.90 (emmamglass/ProbioticsAndWomensHealth): Glutathione metabolism
Organism: Mycobacterium marinum
11 reactions and 22 genes.
The model file names no subsystems; reactions are grouped by the subsystem or pathway that their identifiers have in BiGG, VMH, KEGG or MetaCyc, so a group may be only a fragment of its pathway.
The model names genes by KEGG entries, such as mmi:MMAR_4920. These are probably homologs, not this organism's own genes.

- R-S-Glutathione + H2O <=> R-S-Cysteinylglycine + L-Glutamate in the cytosol. (5-Glutamyl)-peptide:amino-acid 5-glutamyltransferase (EC 2.3.2.2), encoded by mmi:MMAR_4920 or amd:AMED_0106 or mmi:MMAR_3713.
- H2O + GSH <=> L-Glutamate + Cys-Gly in the cytosol. Glutathione Gamma-Glutamylaminopeptidase (EC 2.3.2.2, 3.4.19.13), encoded by mmi:MMAR_4920 or amd:AMED_0106 or mmi:MMAR_3713.
- ATP + L-Glutamate + L-Cysteine => gamma-Glutamylcysteine + ADP + Phosphate + H+ in the cytosol. Gamma-Glutamylcysteine Synthetase (EC 6.3.2.2), encoded by pfla:Pflav_054300 or mmi:MMAR_5215 or mmi:MMAR_5020 or req:REQ_04660 or mmi:MMAR_0748 or bsol:FSW04_03355 or actn:L083_6429 or fra:Francci3_2911.
- gamma-Glutamylcysteine => 5-Oxoproline + L-Cysteine in the cytosol. (5-L-Glutamyl)-L-amino-acid 5-glutamyltransferase (cyclizing) (EC 2.3.2.4), encoded by mvu:Metvu_1295 or tsn:W908_04880.
- H2O + Cys-Gly <=> Glycine + L-Cysteine in the cytosol. L-cysteinylglycine dipeptidase (EC 3.4.11.1, 3.4.11.2, 3.4.11.23), encoded by mli:MULP_04055 or mxa:MXAN_0644 or mli:MULP_03491 or thef:E1B22_09010.
- H2O + R-S-Cysteinylglycine <=> R-S-Alanine + Glycine in the cytosol. Cytosol Aminopeptidase (EC 3.4.11.1, 3.4.11.2, 3.4.11.23), encoded by mli:MULP_04055 or mxa:MXAN_0644 or mli:MULP_03491 or thef:E1B22_09010.
- (5-L-Glutamyl)-L-amino acid <=> 5-Oxoproline + L-Amino acid in the cytosol. (5-L-Glutamyl)-L-amino-acid 5-glutamyltransferase (cyclizing) (EC 2.3.2.4), encoded by mvu:Metvu_1295 or tsn:W908_04880.
- L-Amino acid + GSH <=> (5-L-Glutamyl)-L-amino acid + Cys-Gly in the cytosol. Glutathione:L-Amino-Acid 5-Glutamyltransferase (EC 2.3.2.2), encoded by mmi:MMAR_4920 or amd:AMED_0106 or mmi:MMAR_3713.
- NADP + Isocitrate => NADPH + CO2 + 2-Oxoglutarate in the cytosol. Isocitrate Dehydrogenase (Nadp+) (EC 1.1.1.42), encoded by mmi:MMAR_1186 or mmi:MMAR_0158.
- Oxidized glutathione + NADPH + H+ <=> NADP + 2 GSH in the cytosol. Glutathione Reductase (Nadph) (EC 1.6.4.2, 1.8.1.7), encoded by llm:llmg_2331 or mzh:Mzhil_1631.
- Cadaverine + S-Adenosylmethioninamine <=> Aminopropylcadaverine + H+ + 5-Methylthioadenosine in the cytosol. S-adenosylmethioninamine:cadaverine 3-aminopropyltransferase (EC 2.5.1.16), encoded by mmi:MMAR_2104.